One subsystem of Vibrio-natriegens-CCUG16371-LB-M9 (27410/27410-2020-group-project-group-7_vibrio-natriegens), a genome-scale metabolic model of Vibrio natriegens: 4 reactions and 2 genes.
The model file names no subsystems; reactions are grouped by the subsystem or pathway that their identifiers have in BiGG, VMH, KEGG or MetaCyc, so a group may be only a fragment of its pathway.

- H2O + Xylan (4 backbone units, 1 glcur side chain) <-> D-Glucuronate + Xylotetraose in the cytosol. Alpha-glucuronidase, de-branching xylan, no gene assigned.
- 3 H2O + Xylotetraose <-> 4 D-Xylose in the cytosol. Exo-xylosidase, encoded by WP_065302331.1 or WP_065303876.1.
- 2 H2O + Xylotriose <-> 3 D-Xylose in the cytosol. Exo-xylosidase, encoded by WP_065302331.1 or WP_065303876.1.
- H2O + Xylobiose <-> 2 D-Xylose in the cytosol. Exo-xylosidase, encoded by WP_065302331.1 or WP_065303876.1.

Genes: WP_065302331.1, WP_065303876.1

Subsystem: Xylan Metabolism